fluoroacetate and fluorothreonine biosynthesis in an organism or community that the file does not name
Subsystem of PC (cumbof/muODE), a genome-scale metabolic model of an organism or community that the file does not name. It holds 11 reactions and 1 gene.

- Phosphate + Adenosine <-> Adenine + Ribose 1-phosphate in the cytosol. Adenosine:phosphate alpha-D-ribosyltransferase (EC 2.4.2.1), encoded by CP102288_1_2781.
- Phosphate + Deoxyadenosine <-> Adenine + deoxyribose-1-phosphate in the cytosol. Deoxyadenosine:orthophosphate ribosyltransferase (EC 2.4.2.1), encoded by CP102288_1_2781.
- Phosphate + Deoxyguanosine <-> Guanine + deoxyribose-1-phosphate in the cytosol. Deoxyguanosine:orthophosphate ribosyltransferase (EC 2.4.2.1), encoded by CP102288_1_2781.
- Phosphate + Guanosine <-> Ribose 1-phosphate + Guanine in the cytosol. guanosine:phosphate alpha-D-ribosyltransferase (EC 2.4.2.1), encoded by CP102288_1_2781.
- Phosphate + Inosine <-> Ribose 1-phosphate + HYXN in the cytosol. inosine:phosphate alpha-D-ribosyltransferase (EC 2.4.2.1), encoded by CP102288_1_2781.
- Phosphate + Deoxyinosine <-> HYXN + deoxyribose-1-phosphate in the cytosol. Deoxyinosine:orthophosphate ribosyltransferase (EC 2.4.2.1), encoded by CP102288_1_2781.
- Phosphate + Deoxyuridine <-> Uracil + deoxyribose-1-phosphate in the cytosol. deoxyuridine:orthophosphate 2-deoxy-D-ribosyltransferase (EC 2.4.2.1), encoded by CP102288_1_2781.
- Phosphate + Nebularine <-> Ribose 1-phosphate + Purine in the cytosol. purine-nucleoside:phosphate ribosyltransferase (EC 2.4.2.1), encoded by CP102288_1_2781.
- Phosphate + N-Ribosylnicotinamide -> H+ + Ribose 1-phosphate + Nicotinamide in the cytosol. N-Ribosylnicotinamide:orthophosphate ribosyltransferase (EC 2.4.2.1), encoded by CP102288_1_2781.
- Phosphate + Nicotinate D-ribonucleoside -> H+ + Ribose 1-phosphate + Niacin in the cytosol. Nicotinate D-ribonucleoside:orthophosphate ribosyltransferase (EC 2.4.2.1), encoded by CP102288_1_2781.
- Phosphate + Xanthosine -> Ribose 1-phosphate + XAN in the cytosol. Xanthosine:orthophosphate ribosyltransferase (EC 2.4.2.1), encoded by CP102288_1_2781.